Reactions with no subsystem in Clostridium saccharolyticum (strain ATCC 35040 / DSM 2544 / NRCC 2533 / WM1) (part 4 of 4)
Subsystem of Path2Models BMID000000141057, a genome-scale metabolic model of Clostridium saccharolyticum (strain ATCC 35040 / DSM 2544 / NRCC 2533 / WM1). It holds 631 reactions and 477 genes.

reaction | equation | compartment | EC | gene rule | PMID
MNXR61610_i | sucrose + 3'-phospho-L-histidine <-> a [protein]-L-histidine + sugar phosphate | intracellular | 2.7.1.69 | MetaCyc_GHTP_7_MONOMER or MetaCyc_GHTP_9_MONOMER or MetaCyc_GHTP_101_MONOMER or MetaCyc_GHTP_223_MONOMER or MetaCyc_GHTP_456_MONOMER or MetaCyc_GHTP_459_MONOMER or MetaCyc_GHTP_496_MONOMER or MetaCyc_GHTP_1254_MONOMER or MetaCyc_GHTP_1279_MONOMER or MetaCyc_GHTP_1561_MONOMER or MetaCyc_GHTP_1564_MONOMER or MetaCyc_GHTP_2115_MONOMER or MetaCyc_GHTP_2627_MONOMER or MetaCyc_GHTP_2631_MONOMER or MetaCyc_GHTP_3088_MONOMER or MetaCyc_GHTP_3429_MONOMER or MetaCyc_GHTP_3714_MONOMER or MetaCyc_GHTP_3716_MONOMER or MetaCyc_GHTP_3855_MONOMER or MetaCyc_GHTP_4055_MONOMER or MetaCyc_GHTP_4056_MONOMER or MetaCyc_GHTP_4057_MONOMER or MetaCyc_GHTP_4111_MONOMER | -
MNXR19579_i | H(+) + a protein N-phospho-L-histidine + ADP <-> ATP + a [protein]-L-histidine | intracellular | 2.7.13.3 | MetaCyc_GHTP_3218_MONOMER or MetaCyc_GHTP_3459_MONOMER or MetaCyc_GHTP_684_MONOMER or MetaCyc_GHTP_2680_MONOMER or MetaCyc_GHTP_4352_MONOMER | -
MNXR62005_i | 3'-phospho-L-histidine + alpha-lactose <-> lactose 6-phosphate + a [protein]-L-histidine | intracellular | 2.7.1.69 | MetaCyc_GHTP_7_MONOMER or MetaCyc_GHTP_9_MONOMER or MetaCyc_GHTP_101_MONOMER or MetaCyc_GHTP_223_MONOMER or MetaCyc_GHTP_456_MONOMER or MetaCyc_GHTP_459_MONOMER or MetaCyc_GHTP_496_MONOMER or MetaCyc_GHTP_1254_MONOMER or MetaCyc_GHTP_1279_MONOMER or MetaCyc_GHTP_1561_MONOMER or MetaCyc_GHTP_1564_MONOMER or MetaCyc_GHTP_2115_MONOMER or MetaCyc_GHTP_2627_MONOMER or MetaCyc_GHTP_2631_MONOMER or MetaCyc_GHTP_3088_MONOMER or MetaCyc_GHTP_3429_MONOMER or MetaCyc_GHTP_3714_MONOMER or MetaCyc_GHTP_3716_MONOMER or MetaCyc_GHTP_3855_MONOMER or MetaCyc_GHTP_4055_MONOMER or MetaCyc_GHTP_4056_MONOMER or MetaCyc_GHTP_4057_MONOMER or MetaCyc_GHTP_4111_MONOMER | -
MNXR61999_i | (S)-lactate + 2 ferricytochrome c <-> 2 a reduced c-type cytochrome + pyruvate | intracellular | 1.1.2.3 | MetaCyc_GHTP_1354_MONOMER or MetaCyc_GHTP_3151_MONOMER | -
MNXR37935_i | a 5,10-methylene-tetrahydrofolate + ATP + L-glutamate <-> a 5,10-methylene-tetrahydrofolate + ADP + phosphate | intracellular | 6.3.2.17 | MetaCyc_GHTP_1186_MONOMER or MetaCyc_GHTP_1609_MONOMER | -
MNXR37110_i | ATP + an N10-formyl-tetrahydrofolate + L-glutamate <-> ADP + an N10-formyl-tetrahydrofolate + phosphate | intracellular | 6.3.2.17 | MetaCyc_GHTP_1186_MONOMER or MetaCyc_GHTP_1609_MONOMER | -
MNXR22734_i | ADP + an N10-formyl-tetrahydrofolate + phosphate <-> a tetrahydrofolate-glutamate + ATP + formate | intracellular | 6.3.4.3 | MetaCyc_GHTP_1181_MONOMER or MetaCyc_GHTP_2189_MONOMER | -
MNXR2552_i: glycinamide ribonucleotide transformylase | H(+) + N(2)-formyl-N(1)-(5-phospho-D-ribosyl)glycinamide(2-) + ADP + phosphate <-> ATP + formate + N(1)-(5-phospho-D-ribosyl)glycinamide(1-) | intracellular | 2.1.2.- | MetaCyc_GHTP_1662_MONOMER | -
MNXR7342_i: Formyl-L-methionyl peptide amidohydrolase | H2O + formyl-L-methionyl peptide <-> H(+) + formate + methionyl peptide | intracellular | 3.5.1.88 | MetaCyc_GHTP_2185_MONOMER or MetaCyc_GHTP_530_MONOMER or MetaCyc_GHTP_2785_MONOMER | -
MNXR37108_i | a tetrahydrofolate-glutamate + ATP + L-glutamate <-> a tetrahydrofolate-glutamate + ADP + phosphate | intracellular | 6.3.2.17 | MetaCyc_GHTP_1186_MONOMER or MetaCyc_GHTP_1609_MONOMER | -
MNXR22911_i | H2O + a trans-2-enoyl-CoA <-> a (3R)-3-hydroxyacyl-CoA | intracellular | 4.2.1.119 | MetaCyc_GHTP_4011_MONOMER | -
MNXR22956_i | a cis-2-enoyl-CoA + H2O <-> a (3R)-3-hydroxyacyl-CoA | intracellular | 4.2.1.17 | MetaCyc_GHTP_4011_MONOMER | -
MNXR20332_i | a cis-3-enoyl-CoA <-> a trans-2-enoyl-CoA | intracellular | 5.3.3.8 | MetaCyc_GHTP_4011_MONOMER | -
MNXR56440_i: phosphate-monoester phosphohydrolase | a primary alcohol + phosphate <-> phosphate monoester (0) + H2O | intracellular | 3.1.3.1, 3.1.3.2 | MetaCyc_GHTP_3291_MONOMER | -
MNXR59196_i: Glycerophosphodiester glycerophosphohydrolase | H2O + glycerol 1-phosphodiester <-> H(+) + sn-glycerol 3-phosphate(2-) + a primary alcohol | intracellular | 3.1.4.46 | MetaCyc_GHTP_4172_MONOMER or MetaCyc_GHTP_4183_MONOMER | -
MNXR63856_i | sn-glycerol 1-phosphate(2-) + a diacylglycerol prolipoprotein <-> a prolipoprotein + sn-glycerol 3-phosphate(2-) | intracellular | - | MetaCyc_GHTP_2540_MONOMER | -
MNXR61965_i | keto-D-fructuronate <-> D-glucuronate | intracellular | 5.3.1.12 | MetaCyc_GHTP_1705_MONOMER | -
MNXR15376_i: O3-Acetyl-L-serine acetate-lyase (adding hydrogen sulfide) | 2 H(+) + acetate + L-selenocysteine zwitterion <-> H(+) + O-acetyl-L-serine zwitterion + hydrogen selenide | intracellular | 2.5.1.47 | MetaCyc_GHTP_2287_MONOMER or MetaCyc_GHTP_2987_MONOMER or MetaCyc_GHTP_1762_MONOMER or MetaCyc_GHTP_2993_MONOMER | -
MNXR21031_i | (5-hydroxyindol-3-yl)acetaldehyde + L-cysteine zwitterion <-> 5-hydroxyindole thiazolidine carboxylate + H2O | intracellular | - | - | -
MNXR24160_i | L-cysteine zwitterion + an L-cysteine desulfurase <-> L-alanine zwitterion + an [L-cysteine desulfurase]-S-sulfanyl-L-cysteine | intracellular | 2.8.1.7 | MetaCyc_GHTP_3363_MONOMER or MetaCyc_GHTP_934_MONOMER or MetaCyc_GHTP_1064_MONOMER | -
MNXR49618_i | an L-cysteine desulfurase + S-sulfanyl-[acceptor] <-> an [L-cysteine desulfurase]-S-sulfanyl-L-cysteine + a sulfur acceptor | intracellular | - | MetaCyc_GHTP_934_MONOMER or MetaCyc_GHTP_1064_MONOMER | -
MNXR22265_i | AMP + an L-cysteine desulfurase + a thiocarboxy-adenylated-[ThiS-Protein] <-> an [L-cysteine desulfurase]-S-sulfanyl-L-cysteine + a carboxy-adenylated-[ThiS sulfur-carrier protein] | intracellular | - | - | -
MNXR24016_i | a ThiI sulfur-carrier protein + AMP + a thiocarboxy-adenylated-[ThiS-Protein] <-> a [ThiI sulfur-carrier protein]-S-sulfanylcysteine + a carboxy-adenylated-[ThiS sulfur-carrier protein] | intracellular | - | - | -
MNXR49832_i | L-cysteine zwitterion + a [ThiI sulfur-carrier protein]-L-cysteine <-> a [ThiI sulfur-carrier protein]-S-sulfanylcysteine + L-alanine zwitterion | intracellular | 2.8.1.7 | MetaCyc_GHTP_934_MONOMER or MetaCyc_GHTP_1064_MONOMER | -
MNXR62633_i | H(+) + L-cysteine zwitterion + a sulfur acceptor <-> L-alanine zwitterion + S-sulfanyl-[acceptor] | intracellular | 2.8.1.7 | MetaCyc_GHTP_934_MONOMER or MetaCyc_GHTP_1064_MONOMER | -
MNXR6612_i: N4-(beta-N-Acetyl-D-glucosaminyl)-L-asparagine amidohydrolase | H2O + N(4)-(beta-N-acetyl-D-glucosaminyl)-L-asparagine zwitterion <-> H(+) + N-acetyl-beta-D-glucosaminylamine + L-aspartate(1-) | intracellular | 3.5.1.26 | MetaCyc_GHTP_1566_MONOMER | -
MNXR57496_i | H(+) + ascorbate + L-dehydroascorbate <-> 2 Ascorbate radical | intracellular | 1.11.1.11 | - | -
MNXR56782_i | 2 H2O + 2 Ascorbate radical <-> 2 H(+) + 2 ascorbate + hydrogen peroxide | intracellular | 1.11.1.11 | - | -
MNXR22154_i | H(+) + 2 ascorbate + hydrogen peroxide <-> ascorbate + 2 H2O + L-dehydroascorbate | intracellular | 1.11.1.11 | - | -
MNXR22392_i | H(+) + H2O + L-dehydroascorbate <-> dehydroascorbate (bicyclic form) | intracellular | - | - | -
MNXR22391_i | H(+) + 2,3-diketogulonate <-> dehydroascorbate (bicyclic form) | intracellular | - | - | -
MNXR22393_i | 3 H(+) + L-threonate + oxalate(2-) <-> hydrogen peroxide + dehydroascorbate (bicyclic form) | intracellular | - | - | -
MNXR22397_i | 3 H(+) + cyclic-2,3-O-oxalyl-L-threonate <-> dehydroascorbate (bicyclic form) | intracellular | - | - | -
MNXR24365_i | H2O + dATP + an oxidized flavodoxin <-> ATP + a reduced flavodoxin | intracellular | - | - | -
MNXR30608_i: citrate hydroxymutase | isocitrate(3-) <-> citrate | intracellular | 4.2.1.3 | Closa_2134 | -
MNXR6217_i: 3-isopropylmalate dehydratase | (2S)-2-isopropylmalate(2-) <-> (2R,3S)-3-isopropylmalate(2-) | intracellular | 4.2.1.33 | Closa_2204 or Closa_2203 or MetaCyc_GHTP_2263_MONOMER or MetaCyc_GHTP_2264_MONOMER | -
MNXR63859_i | double-stranded DNA <-> a 5'-phosphooligonucleotide | intracellular | 3.1.11.5 | MetaCyc_GHTP_1994_MONOMER or MetaCyc_GHTP_418_MONOMER or MetaCyc_GHTP_1148_MONOMER | -
MNXR56795_i | H(+) + 3D-3,5/4-trihydroxycyclohexane-1,2-dione + H2O <-> 2D-2,3,5/4,6-pentahydroxycyclohexanone | intracellular | 4.2.1.44 | MetaCyc_GHTP_4042_MONOMER | -
MNXR36807_i | 1-ammonio-1-deoxy-scyllo-inositol + 2-oxoglutaramate <-> L-glutamine zwitterion + 2D-2,3,5/4,6-pentahydroxycyclohexanone | intracellular | 2.6.1.50 | MetaCyc_GHTP_576_MONOMER | -
MNXR24216_i | 3-methyladenine + a DNA containing a purinic site <-> a DNA with alkylated adenine + H2O | intracellular | 3.2.2.20 | MetaCyc_GHTP_1126_MONOMER | -
MNXR62348_i | a peptidoglycan dimer (meso-diaminopimelate containing) + 2 H2O <-> a peptidoglycan with D,D cross-links (meso-diaminopimelate containing) + 2 D-alanine zwitterion + Undecaprenyl diphosphate | intracellular | 3.4.16.4 | MetaCyc_GHTP_1244_MONOMER or MetaCyc_GHTP_2492_MONOMER | -
MNXR62278_i | H(+) + a peptidoglycan with D,D cross-link (S. aureus) + 4 D-alanine zwitterion + Undecaprenyl diphosphate <-> 2 a peptidoglycan dimer (S. aureus) + 3 H2O | intracellular | 3.4.16.4 | MetaCyc_GHTP_1244_MONOMER or MetaCyc_GHTP_2492_MONOMER | -
MNXR62347_i | H(+) + a peptidoglycan dimer (S. aureus) + Undecaprenyl diphosphate <-> 2 undecaprenyldiphospho-N-acetyl-(N-acetylglucosaminyl)muramoyl-L-alanyl-D-isoglutaminyl-(glycyl)5-L-lysyl-D-alanyl-D-alanine | intracellular | 2.4.1.129 | MetaCyc_GHTP_1356_MONOMER or MetaCyc_GHTP_1621_MONOMER or MetaCyc_GHTP_2293_MONOMER or MetaCyc_GHTP_2527_MONOMER or MetaCyc_GHTP_2528_MONOMER or MetaCyc_GHTP_3130_MONOMER or MetaCyc_GHTP_3413_MONOMER | -
MNXR19851_i | D-alanine zwitterion + a N-acetylglucosamine--N-acetylmuramyl-(tetrapeptide) pyrophosphoryl-undecaprenol <-> a lipid II + H2O | intracellular | 3.4.16.4 | MetaCyc_GHTP_1244_MONOMER or MetaCyc_GHTP_2492_MONOMER | -
MNXR62358_i | H(+) + a peptidoglycan with D,D cross-link (E. faecium) + 4 D-alanine zwitterion + Undecaprenyl diphosphate <-> 2 a peptidoglycan dimer (E. faeciums) + 3 H2O | intracellular | 3.4.16.4 | MetaCyc_GHTP_1244_MONOMER or MetaCyc_GHTP_2492_MONOMER | -
MNXR62357_i | H(+) + a peptidoglycan dimer (E. faeciums) + Undecaprenyl diphosphate <-> 2 N-acetylmuramoyl-L-alanyl-D-isoglutaminyl-N-(β-D-asparaginyl)-L-lysyl-D-alanyl-D-alanine-diphosphoundecaprenyl-N-acetylglucosamine | intracellular | 2.4.1.129 | MetaCyc_GHTP_1356_MONOMER or MetaCyc_GHTP_1621_MONOMER or MetaCyc_GHTP_2293_MONOMER or MetaCyc_GHTP_2527_MONOMER or MetaCyc_GHTP_2528_MONOMER or MetaCyc_GHTP_3130_MONOMER or MetaCyc_GHTP_3413_MONOMER | -
MNXR21182_i | 4 H2O + 2 a peptidoglycan dimer (mycobacteria) <-> H(+) + a peptidoglycan with D,D cross-links (mycobacteria) + 4 D-alanine zwitterion + ω, mono-trans,octa-cis-decaprenyl diphosphate | intracellular | - | MetaCyc_GHTP_1621_MONOMER | -
MNXR21372_i | H(+) + ω, mono-trans,octa-cis-decaprenyl diphosphate + a peptidoglycan dimer (mycobacteria) <-> 2 N-acetylglucosamine--N-acetylmuramyl-(pentapeptide) pyrophosphoryl-decaprenol | intracellular | 2.4.1.- | MetaCyc_GHTP_1621_MONOMER | -
MNXR62270_i | H(+) + N-acetylglucosamine--N-acetylmuramyl-(pentapeptide) pyrophosphoryl-decaprenol + UDP <-> N-acetylmuramoyl-pentapeptide-diphospho-decaprenol + UDP-N-acetyl-alpha-D-glucosamine(2-) | intracellular | 2.4.1.227 | MetaCyc_GHTP_161_MONOMER | -
MNXR62269_i | UDP-N-acetylmuramoyl-L-alanyl-D-glutamyl-6-carboxy-L-lysyl-D-alanyl-D-alanine + trans,octacis-decaprenyl phosphate <-> N-acetylmuramoyl-pentapeptide-diphospho-decaprenol + UMP(2-) | intracellular | 2.7.8.- | MetaCyc_GHTP_2526_MONOMER | -
MNXR14429_i | H(+) + 2 H(+) + UMP(2-) + 2 phosphate <-> UTP (3-) + 2 H2O | intracellular | 3.1.3.2, 3.6.1.29, 3.6.1.5 | - | -
MNXR61617_i | UMP(2-) + α-D-galactosyl-diphosphoundecaprenol <-> ditrans,octacis-undecaprenyl phosphate + UDP-alpha-D-galactose | intracellular | 2.7.8.6 | MetaCyc_GHTP_600_MONOMER | -
MNXR37391_i | ditrans,octacis-undecaprenyl phosphate + UDP-N-acetylmuramoyl-L-alanyl-γ-D-glutamyl-L-lysyl-D-alanine <-> N-acetylmuramoyl-L-alanyl-γ-D-glutamyl-L-lysyl- D-alanyl-diphosphoundecaprenol + UMP(2-) | intracellular | 2.7.8.13 | MetaCyc_GHTP_2526_MONOMER | -
MNXR62354_i | H(+) + N-acetylmuramoyl-L-alanyl-D-glutamyl-L-lysyl-D-alanine-diphosphoundecaprenyl-N-acetylglucosamine + UDP <-> N-acetylmuramoyl-L-alanyl-γ-D-glutamyl-L-lysyl- D-alanyl-diphosphoundecaprenol + UDP-N-acetyl-alpha-D-glucosamine(2-) | intracellular | 2.4.1.227 | MetaCyc_GHTP_161_MONOMER | -
RXN-14025 | UMP(2-) + H2O <-> uridine + phosphate | intracellular | - | MetaCyc_GHTP_286_MONOMER or MetaCyc_GHTP_2957_MONOMER | -
MNXR36198_i | UDP-N-acetylmuramoyl-L-alanyl-gamma-D-glutamyl-L-lysyl-D-alanyl-D-alanine(3-) + ditrans,octacis-undecaprenyl phosphate <-> undecaprenyldiphosphonato-N-acetylmuramoyl-L-alanyl-D-gamma-glutamyl-L-lysyl-D-alanyl-D-alanine + UMP(2-) | intracellular | 2.7.8.13 | MetaCyc_GHTP_2526_MONOMER | -
MNXR21181_i | 4 H2O + 2 a peptidoglycan dimer (mycobacteria) <-> H(+) + a peptidoglycan with L,D cross-links (mycobacteria) + 4 D-alanine zwitterion + ω, mono-trans,octa-cis-decaprenyl diphosphate | intracellular | - | - | -
MNXR62356_i | H(+) + a peptidoglycan tetramer with L,D cross-links (L-lys-D-Asn-L-Lys) + 4 D-alanine zwitterion + Undecaprenyl diphosphate <-> 2 a peptidoglycan dimer (tetrapeptide) + 3 H2O | intracellular | 3.4.16.- | MetaCyc_GHTP_1032_MONOMER | -
MNXR35070_i | D-alanine zwitterion + UDP-N-acetylmuramoyl-L-alanyl-γ-D-glutamyl-L-lysyl-D-alanine <-> UDP-N-acetylmuramoyl-L-alanyl-gamma-D-glutamyl-L-lysyl-D-alanyl-D-alanine(3-) + H2O | intracellular | 3.4.17.14 | - | -
MNXR26369_i | H(+) + UDP-N-acetylmuramoyl-L-alanyl-gamma-D-glutamyl-L-lysyl-D-alanyl-D-alanine(3-) + ADP + phosphate <-> ATP + D-alanyl-D-alanine + UDP-N-acetylmuramoyl-L-alanyl-D-gamma-glutamyl-L-lysine(3-) | intracellular | 6.3.2.10 | MetaCyc_GHTP_2187_MONOMER | -
MNXR61525_i | undecaprenyldiphosphonato-N-acetyl-(N-acetylglucosaminyl)muramoyl-L-alanyl-gamma-D-glutamyl-L-lysyl-D-alanyl-D-alanine + peptidoglycan <-> peptidoglycan + Undecaprenyl diphosphate | intracellular | 2.4.1.129 | MetaCyc_GHTP_1356_MONOMER or MetaCyc_GHTP_1621_MONOMER or MetaCyc_GHTP_2293_MONOMER or MetaCyc_GHTP_2527_MONOMER or MetaCyc_GHTP_2528_MONOMER or MetaCyc_GHTP_3130_MONOMER or MetaCyc_GHTP_3413_MONOMER | -
MNXR63920_i | H(+) + a peptidoglycan dimer (meso-diaminopimelate containing) + Undecaprenyl diphosphate <-> 2 N-acetylmuramoyl-L-alanyl-D-glutamyl-meso-2,6-diaminopimelyl-D-alanyl-D-alanine-diphosphoundecaprenyl-N-acetylglucosamine | intracellular | 2.4.1.129 | MetaCyc_GHTP_1356_MONOMER or MetaCyc_GHTP_1621_MONOMER or MetaCyc_GHTP_2293_MONOMER or MetaCyc_GHTP_2527_MONOMER or MetaCyc_GHTP_2528_MONOMER or MetaCyc_GHTP_3130_MONOMER or MetaCyc_GHTP_3413_MONOMER | -
MNXR59599_i: S-(2-Hydroxyacyl)glutathione hydrolase | H2O + S-(2-hydroxyacyl)glutathione <-> glutathione + 2-hydroxy carboxylate | intracellular | 3.1.2.6 | MetaCyc_GHTP_4012_MONOMER | -
MNXR20792_i | (S)-4,5-dihydroxypentane-2,3-dione <-> (2S,4S)-2-methyl-2,4-dihydroxydihydrofuran-3-one | intracellular | - | - | -
MNXR20794_i | H2O + (2S,4S)-2-methyl-2,4-dihydroxydihydrofuran-3-one <-> (2S,4S)-2-methyl-2,3,3,4-tetrahydroxytetrahydrofuran | intracellular | - | - | -
MNXR62124_i | (S)-4,5-dihydroxypentane-2,3-dione <-> (2R,4S)-2-methyl-2,4-dihydroxydihydrofuran-3-one | intracellular | - | - | -
MNXR62125_i | H2O + (2R,4S)-2-methyl-2,4-dihydroxydihydrofuran-3-one <-> (2R,4S)-2-methyltetrahydrofuran-2,3,3,4-tetrol | intracellular | - | - | -
MNXR63002_i | 2-Hydroxy-2,4-pentadienoate <-> (3Z)-2-oxopent-3-enoate | intracellular | - | - | -
MNXR32942_i | aldehydo-D-xylose <-> D-xylulose | intracellular | 5.3.1.5 | - | -
MNXR5372_i | H(+) + D-xylulose 5-phosphate(2-) + ADP <-> ATP + D-xylulose | intracellular | 2.7.1.17 | MetaCyc_GHTP_1405_MONOMER | -
MNXR63988_i | H2O + dGDP + an oxidized NrdH glutaredoxin-like protein <-> GDP(2-) + a reduced NrdH glutaredoxin-like protein | intracellular | 1.17.4.- | - | -
MNXR63987_i | H2O + dADP + an oxidized NrdH glutaredoxin-like protein <-> ADP + a reduced NrdH glutaredoxin-like protein | intracellular | 1.17.4.- | - | -
MNXR55552_i | H(+) + guanosine 3',5'-bis(diphosphate) + AMP <-> ATP + GDP(2-) | intracellular | 2.7.6.5 | MetaCyc_GHTP_3675_MONOMER | -
MNXR21330_i | H2O + 4-coumaroyl-CoA <-> 3-(4-hydroxyphenyl)-3-hydroxy-propionyl-CoA | intracellular | 4.2.1.17 | MetaCyc_GHTP_4011_MONOMER | -
MNXR22398_i | 2,3-diketogulonate <-> 2-carboxy-L-xylonolactone | intracellular | - | - | -
MNXR22399_i | H2O + 2-carboxy-L-xylonolactone <-> H(+) + 2-carboxy-L-threo-pentonate | intracellular | - | - | -
MNXR22400_i | cyclic- 3,4-O-oxalyl-L-threonate <-> cyclic-2,3-O-oxalyl-L-threonate | intracellular | - | - | -
MNXR20567_i | H(+) + N-acetyl-D-glucosamine 6-phosphate + ADP <-> N-acetyl-beta-D-glucosamine + ATP | intracellular | 2.7.1.59 | MetaCyc_GHTP_3683_MONOMER | -
MNXR63890_i | N-acetyl-beta-D-glucosamine + 1,6-anhydro-N-acetyl-beta-muramate <-> N-acetyl-β-D-glucosamine(anhydrous)-N-acetylmuramate + H2O | intracellular | 3.2.1.52 | MetaCyc_GHTP_3677_MONOMER | -
MNXR24228_i | GlcNAc-1,6-anhMurNAc-L-Ala-γ-D-Glu-DAP-D-Ala + H2O <-> N-acetyl-β-D-glucosamine(anhydrous)-N-acetylmuramate + L-alanyl-gamma-D-glutamyl-meso-diaminopimelate-D-alanine | intracellular | 3.5.1.28 | MetaCyc_GHTP_910_MONOMER or MetaCyc_GHTP_3160_MONOMER | -
MNXR5448_i | H(+) + ADP + L-ribulose 5-phosphate(2-) <-> ATP + L-ribulose | intracellular | 2.7.1.16 | MetaCyc_GHTP_1405_MONOMER | -
MNXR5440_i | L-ribulose <-> L-arabinopyranose | intracellular | 5.3.1.4 | MetaCyc_GHTP_716_MONOMER | -
MNXR63871_i | ADP + single-stranded DNA + phosphate <-> a supercoiled duplex DNA + ATP | intracellular | - | MetaCyc_GHTP_330_MONOMER or MetaCyc_GHTP_1105_MONOMER or MetaCyc_GHTP_1359_MONOMER or MetaCyc_GHTP_1393_MONOMER or MetaCyc_GHTP_1781_MONOMER or MetaCyc_GHTP_2019_MONOMER or MetaCyc_GHTP_2851_MONOMER or MetaCyc_GHTP_3005_MONOMER or MetaCyc_GHTP_3569_MONOMER or MetaCyc_GHTP_3575_MONOMER or MetaCyc_GHTP_3996_MONOMER | -
MNXR63873_i | single-stranded DNA <-> a short RNA Segment | intracellular | 2.7.7.- | MetaCyc_GHTP_2250_MONOMER | -
MNXR24194_i | a DNA segment <-> a DNA segment in reverse orientation | intracellular | 5.99.1.- | MetaCyc_GHTP_290_MONOMER or MetaCyc_GHTP_2827_MONOMER or MetaCyc_GHTP_3243_MONOMER or MetaCyc_GHTP_3388_MONOMER or MetaCyc_GHTP_3571_MONOMER or MetaCyc_GHTP_3572_MONOMER or MetaCyc_GHTP_3573_MONOMER or MetaCyc_GHTP_3942_MONOMER | -
MNXR48354_i | a tRNA pseudouridine38-40 <-> a tRNA uridine38-40 | intracellular | 5.4.99.12 | MetaCyc_GHTP_828_MONOMER or MetaCyc_GHTP_1366_MONOMER or MetaCyc_GHTP_2034_MONOMER or MetaCyc_GHTP_2088_MONOMER or MetaCyc_GHTP_3045_MONOMER or MetaCyc_GHTP_3811_MONOMER | -
MNXR49336_i | peptidylproline (ω = 180) <-> peptidylproline (ω = 0) | intracellular | 5.2.1.8 | MetaCyc_GHTP_3287_MONOMER or MetaCyc_GHTP_535_MONOMER | -
MNXR20666_i | H2O + a protein-L-tyrosine phosphate <-> a [protein]-L-tyrosine + phosphate | intracellular | 3.1.3.48 | MetaCyc_GHTP_393_MONOMER or MetaCyc_GHTP_609_MONOMER or MetaCyc_GHTP_2745_MONOMER or MetaCyc_GHTP_3648_MONOMER | -
MNXR19002_i: D-glycero-beta-D-manno-heptose-7-phosphate aldose-ketose-isomerase | sedoheptulose 7-phosphate(2-) <-> D-glycero-D-manno-heptose 7-phosphate | intracellular | 5.3.1.28 | MetaCyc_GHTP_3555_MONOMER | -
MNXR24087_i | H2O + a protein L-serine phosphate <-> a [protein]-L-serine + phosphate | intracellular | 3.1.3.- | MetaCyc_GHTP_2180_MONOMER or MetaCyc_GHTP_3468_MONOMER | -
MNXR19655_i | DNA combined with exogenous DNA to form a recombinational junction <-> resolution of recombinational junction formation of two intact strands | intracellular | 3.1.22.4 | MetaCyc_GHTP_939_MONOMER | -
MNXR61838_i | ATP + double-stranded DNA <-> a negatively supercoiled DNA + ADP + phosphate | intracellular | 5.99.1.3 | MetaCyc_GHTP_5_MONOMER or MetaCyc_GHTP_6_MONOMER or MetaCyc_GHTP_1928_MONOMER or MetaCyc_GHTP_1929_MONOMER | -
MNXR20040_i | a negatively supercoiled DNA <-> a relaxed DNA | intracellular | 5.99.1.2 | MetaCyc_GHTP_280_MONOMER or MetaCyc_GHTP_3789_MONOMER or MetaCyc_GHTP_1898_MONOMER or MetaCyc_GHTP_1933_MONOMER | -
MNXR19648_i | an AP(apurinic or apyrimidinic) site created by glycosylic bond cleavage <-> AP site removed from DNA | intracellular | 3.1.21.2 | MetaCyc_GHTP_481_MONOMER | -
MNXR2316_i | (6R)-5,10-methenyltetrahydrofolate + ADP + phosphate <-> (6S)-5-formyltetrahydrofolate(2-) + ATP | intracellular | 6.3.3.2 | MetaCyc_GHTP_2119_MONOMER | -
MNXR36879_i | chitosan <-> a chitosan fragment | intracellular | 3.2.1.132 | MetaCyc_GHTP_461_MONOMER | -
MNXR15511_i: R03979 | H2O + aryl dialkyl phosphate <-> phenol + dialkyl phosphate | intracellular | 3.1.8.1 | MetaCyc_GHTP_2081_MONOMER | -
MNXR59230_i: aryl-sulfate sulfohydrolase | H(+) + phenol + sulfate <-> aryl sulfate + H2O | intracellular | 3.1.6.1 | MetaCyc_GHTP_1760_MONOMER or MetaCyc_GHTP_1989_MONOMER or MetaCyc_GHTP_2392_MONOMER or MetaCyc_GHTP_3859_MONOMER | -
AMINOPARATHION-PHOSPHATASE-RXN | amino-parathion: C10H16NO3PS + H2O <-> H(+) + diethylthiophosphate + 4-aminophenol | intracellular | - | MetaCyc_GHTP_2081_MONOMER | -
MNXR10991_i | H(+) + N-carbamoylglycine <-> hydantoin + H2O | intracellular | 3.5.2.2 | MetaCyc_GHTP_1083_MONOMER or MetaCyc_GHTP_4325_MONOMER | -
MNXR23433_i | H2O + parathion-methyl <-> 2 H(+) + dimethylthiophosphate + 4-nitrophenolate | intracellular | 3.1.8.1 | MetaCyc_GHTP_2081_MONOMER | -
MNXR49662_i | cellodextrin <-> cellulose + H2O | intracellular | 3.2.1.4 | MetaCyc_GHTP_11_MONOMER or MetaCyc_GHTP_73_MONOMER or MetaCyc_GHTP_74_MONOMER or MetaCyc_GHTP_339_MONOMER or MetaCyc_GHTP_353_MONOMER or MetaCyc_GHTP_494_MONOMER or MetaCyc_GHTP_974_MONOMER or MetaCyc_GHTP_1022_MONOMER or MetaCyc_GHTP_1234_MONOMER or MetaCyc_GHTP_1239_MONOMER or MetaCyc_GHTP_1255_MONOMER or MetaCyc_GHTP_1300_MONOMER or MetaCyc_GHTP_1310_MONOMER or MetaCyc_GHTP_1477_MONOMER or MetaCyc_GHTP_1592_MONOMER or MetaCyc_GHTP_1664_MONOMER or MetaCyc_GHTP_1863_MONOMER or MetaCyc_GHTP_2114_MONOMER or MetaCyc_GHTP_2632_MONOMER or MetaCyc_GHTP_3024_MONOMER or MetaCyc_GHTP_3028_MONOMER or MetaCyc_GHTP_3062_MONOMER or MetaCyc_GHTP_3275_MONOMER or MetaCyc_GHTP_3372_MONOMER or MetaCyc_GHTP_3435_MONOMER or MetaCyc_GHTP_3681_MONOMER or MetaCyc_GHTP_3871_MONOMER or MetaCyc_GHTP_4239_MONOMER or MetaCyc_GHTP_4292_MONOMER | -
MNXR2850_i | D-galacturonate <-> D-tagaturonate | intracellular | 5.3.1.12 | MetaCyc_GHTP_1705_MONOMER | -
MNXR24206_i | an insertion sequence element IS30 <-> an insertion sequence IS30 with integrated transposon | intracellular | 2.7.7.- | MetaCyc_GHTP_3216_MONOMER or MetaCyc_GHTP_3228_MONOMER | -
MNXR22478_i | starch + H2O <-> a large-branched glucan | intracellular | 3.2.1.1 | MetaCyc_GHTP_138_MONOMER or MetaCyc_GHTP_918_MONOMER or MetaCyc_GHTP_991_MONOMER or MetaCyc_GHTP_998_MONOMER or MetaCyc_GHTP_4143_MONOMER or MetaCyc_GHTP_4204_MONOMER | -
MNXR36979_i | N-acyl-D-glucosamine 6-phosphate <-> an N-acyl-D-mannosamine 6-phosphate | intracellular | 5.1.3.9 | MetaCyc_GHTP_102_MONOMER | -
MNXR24324_i | AMP + RNase II substrate with no poly-A tail <-> RNase II poly-A substrate mRNA | intracellular | 3.1.13.1 | MetaCyc_GHTP_649_MONOMER or MetaCyc_GHTP_1944_MONOMER | -
MNXR62415_i | H2O + an N-acetyl-D-galactosalaminyl-[glycoprotein] <-> Polysaccharide + N-acetyl-beta-D-galactosamine | intracellular | 3.2.1.52 | MetaCyc_GHTP_3677_MONOMER | -
MNXR23438_i | H2O + 7H-purine <-> 2 H(+) + 8-hydroxypurine | intracellular | - | - | -
MNXR23439_i | H2O + 8-hydroxypurine <-> 6,8-dihydroxypurine | intracellular | - | - | -
MNXR23436_i | H2O + hypoxanthine <-> 6,8-dihydroxypurine | intracellular | - | - | -
MNXR63612_i | H2O + 6,8-dihydroxypurine <-> 4 H(+) + urate | intracellular | - | - | -
MNXR62645_i | H2O + beta-D-GlcpNAc-(1->4)-beta-D-GlcpNAc-(1->4)-beta-D-GlcpNAc <-> N-acetyl-D-glucosamine + N,N'-diacetylchitobiose | intracellular | 3.2.1.52 | MetaCyc_GHTP_3677_MONOMER | -
MNXR63918_i | H2O + 3-trans,5-cis-tetradecadienoyl-CoA <-> H(+) + CoA + 3-trans,5-cis-tetradecadienoate | intracellular | 3.1.2.- | - | -
MNXR63919_i | 3-trans,5-cis-tetradecadienoyl-CoA <-> 2-trans,5-cis-tetradecadienoyl-CoA | intracellular | - | - | -
MNXR24269_i | H2O + 2-trans,5-cis-tetradecadienoyl-CoA <-> 3-hydroxy-5-cis-tetradecenoyl-CoA | intracellular | - | MetaCyc_GHTP_4011_MONOMER | -
RXN-14026 | CMP + H2O <-> cytidine + phosphate | intracellular | - | MetaCyc_GHTP_286_MONOMER or MetaCyc_GHTP_2957_MONOMER | -
MNXR37040_i: beta-Lactamhydrolase | beta-lactam + H2O <-> a substituted β-amino acid | intracellular | 3.5.2.6 | MetaCyc_GHTP_670_MONOMER or MetaCyc_GHTP_679_MONOMER or MetaCyc_GHTP_1262_MONOMER or MetaCyc_GHTP_2511_MONOMER or MetaCyc_GHTP_4049_MONOMER or MetaCyc_GHTP_3408_MONOMER | -
MNXR20822_i | a (R)-3-hydroxycerotoyl-[acp] <-> a trans-hexacos-2-enoyl-[acp] + H2O | intracellular | 2.3.1.- | - | -
MNXR19875_i | a SpoIVB peptidase Precursor <-> a SpoIVB peptidase | intracellular | 3.4.21.116 | MetaCyc_GHTP_3295_MONOMER | -
MNXR63595_i | AMP + a [lipoyl-carrier protein] N6-lipoyl-L-lysine <-> lipoyl-AMP(1-) + lipoylprotein | intracellular | 2.7.7.63 | MetaCyc_GHTP_1213_MONOMER or MetaCyc_GHTP_1581_MONOMER | -
MNXR24544_i | a (R)-3-hydroxylignoceroyl-[acp] <-> a trans-tetracos-2-enoyl-[acp] + H2O | intracellular | 2.3.1.- | - | -
MNXR24138_i | a DNA containing a apyrimidinic site <-> a damaged DNA pyrimidine | intracellular | 4.2.99.18 | MetaCyc_GHTP_368_MONOMER or MetaCyc_GHTP_1106_MONOMER or MetaCyc_GHTP_3742_MONOMER or MetaCyc_GHTP_4206_MONOMER | -
MNXR24494_i | a (R)-3-hydroxyarachidoyl-[acp] <-> a trans-eicos-2-enoyl-[acp] + H2O | intracellular | 2.3.1.- | - | -
MNXR20028_i | a 3'-terminal unsaturated sugar + a 5'-phosphopolynucleotide <-> a DNA containing abasic site | intracellular | 4.2.99.18 | MetaCyc_GHTP_368_MONOMER or MetaCyc_GHTP_1106_MONOMER or MetaCyc_GHTP_3742_MONOMER or MetaCyc_GHTP_4206_MONOMER | -
MNXR9339_i | H2O + adenosylcobalamin 5'-phosphate <-> adenosylcobalamin + phosphate | intracellular | 3.1.3.73 | - | -
MNXR20037_i | a cis-Δ3-decenoyl-[acp] <-> a trans-Δ2-decenoyl-[acp] | intracellular | 5.3.3.14 | - | -
MNXR62606_i | H2O + Asn-tRNA(Asn) <-> 2 H(+) + L-asparagine zwitterion + tRNA(Asn) | intracellular | 3.1.1.29 | MetaCyc_GHTP_4159_MONOMER | -
MNXR61873_i | H2O + N-substituted aminoacyl-tRNA <-> an N-substituted amino acid + polynucleotide | intracellular | 3.1.1.29 | MetaCyc_GHTP_4159_MONOMER | -
MNXR62102_i | ATP + cob(I)yrinate a,c-diamide <-> adenosylcob(III)yrinate a,c-diamide + triphosphate(4-) | intracellular | 2.5.1.17 | MetaCyc_GHTP_1360_MONOMER or MetaCyc_GHTP_1543_MONOMER | -
MNXR11325_i | H(+) + GMP(3-) + adenosylcobalamin 5'-phosphate <-> adenosylcobinamide-GDP + alpha-ribazole 5'-phosphate(2-) | intracellular | 2.7.8.26 | MetaCyc_GHTP_2449_MONOMER | -
MNXR61981_i | hyaluronate <-> 4-deoxy-beta-D-gluc-4-enuronosyl-(1->3)-N-acetyl-D-galactosamine | intracellular | 4.2.2.1 | MetaCyc_GHTP_2661_MONOMER | -
MNXR20475_i | H(+) + a kanamycin-3-phosphate + ADP <-> kanamycins + ATP | intracellular | 2.7.1.95 | MetaCyc_GHTP_136_MONOMER or MetaCyc_GHTP_1223_MONOMER or MetaCyc_GHTP_2887_MONOMER or MetaCyc_GHTP_4067_MONOMER | -
BIOMASS_REACTION | glycine + L-tyrosine zwitterion + L-aspartate(1-) + L-lysinium(1+) + L-threonine zwitterion + L-isoleucine zwitterion + L-leucine zwitterion + L-valine zwitterion + L-argininium(1+) + L-asparagine zwitterion + glutamate(1-) + L-glutamine zwitterion + L-proline + L-histidine zwitterion + L-alanine zwitterion + L-serine + L-cysteine zwitterion + L-methionine zwitterion + L-phenylalanine + L-tryptophan zwitterion + AMP + GMP(3-) + CMP + UMP(2-) + dAMP + dGMP(2-) + dCMP(2-) + dTMP + glycogen + ATP -> ADP + phosphate + biomass | biomass | - | - | -
MNXR20651_i | ATP + long chain polyphosphate <-> long chain polyphosphate + ADP | intracellular | 2.7.4.1 | MetaCyc_GHTP_475_MONOMER | -
MNXR59119_i: ATP:protein phosphotransferase | ATP + protein polypeptide chain <-> a phosphoprotein + ADP | intracellular | 2.7.1.13, 2.7.11.1, 2.7.11.10, 2.7.11.11, 2.7.11.12, 2.7.11.13, 2.7.11.17, 2.7.11.21, 2.7.11.22, 2.7.11.24, 2.7.11.25, 2.7.11.30, 2.7.11.8, 2.7.11.9, 2.7.12.1, 2.7.12.2 | MetaCyc_GHTP_350_MONOMER or MetaCyc_GHTP_1130_MONOMER or MetaCyc_GHTP_1613_MONOMER | -
MNXR59120_i: Phosphoprotein phosphohydrolase | H2O + a phosphoprotein <-> protein polypeptide chain + phosphate | intracellular | 3.1.3.16 | MetaCyc_GHTP_4147_MONOMER | -